YL27 (AGStecher/OMM12-Resource): flavin biosynthesis II (archaea)
Organism: an organism or community that the file does not name
3 reactions and 2 genes.

- H+ + H2O + 2,5-Diamino-6-(5'-phosphoribosylamino)-4-pyrimidineone => NH3 + 5-Amino-6--5-phosphoribosylaminouracil in the cytosol. 2,5-Diamino-6-hydroxy-4-(5-phosphoribosylamino)-pyrimidine 2-aminohydrolase (EC 3.5.4.26), encoded by QQR08517_1. KEGG R03459; MetaNetX MNXR97435.
- D-Ribulose5-phosphate => H+ + Formate + 3-4-dihydroxy-2-butanone4-phosphate in the cytosol. D-ribulose 5-phosphate formate-lyase (L-3,4-dihydroxybutan-2-one 4-phosphate-forming) (EC 4.1.99.12), encoded by QQR09251_1. KEGG R07281; MetaNetX MNXR97178.
- H+ + H2O + 2,5-diamino-6-ribitylamino-4(3H)-pyrimidinone 5'-phosphate => NH3 + 5-Amino-6--5-phosphoribitylaminouracil in the cytosol. 2,5-diamino-6-ribitylamino-4(3H)-pyrimidinone 5'-phosphate deaminase (EC 3.5.4.26), encoded by QQR08517_1. KEGG R09377; MetaNetX MNXR112805.